Reactions with no subsystem in an organism or community that the file does not name
Subsystem of Model Exported from COBRA Toolbox (emilpaulitz/PCM), a genome-scale metabolic model of an organism or community that the file does not name. It holds 68 reactions and 49 genes.

1. glutathione:NAD+ oxidoreductase (R00094), EC 1.8.1.7
   NAD+ + 2 Glutathione <-> NADH + H+, proton + Glutathione disulfide  (chloroplast)
   Genes: ATKyr_1_3G49830
   Rhea 75699, 75700; KEGG R00094; MetaNetX MNXR100097

2. GTP:pyruvate 2-O-phosphotransferase (R00430), EC 2.7.1.40
   Guanosine diphosphate + Phosphoenolpyruvate + H+, proton -> Pyruvate + Guanosine triphosphate  (chloroplast)
   Genes: (ATKyr_1_1G38990 and ATKyr_1_3G32170) or (ATKyr_1_3G32170 and ATKyr_1_5G51820)
   Rhea 30295, 30296; KEGG R00430; MetaNetX MNXR188179

3. pyruvate:[dihydrolipoyllysine-residue acetyltransferase]-lipoyllysine 2-oxidoreductase (decarboxylating, acceptor-acetylating) (R01699), EC 1.2.4.1
   Pyruvate + H+, proton + (R)-N6-lipoyl-L-lysyl-[protein] -> CO2, carbon dioxide + (R)-N6-(S8-acetyldihydrolipoyl)-L-lysine residue  (chloroplast)
   Genes: ATKyr_1_1G10090 or ATKyr_1_1G36860 or ATKyr_1_2G35160
   KEGG R01699; MetaNetX MNXR107129

4. formate:NADP+ oxidoreductase (R00134), EC 1.17.1.10
   NADP+ + Formate <-> NADPH + CO2, carbon dioxide  (chloroplast)
   Rhea 12000, 12001; KEGG R00134; MetaNetX MNXR106403
   Note: Evidence and GPR from Uniprot or BRENDA

5. 2-Acetolactate pyruvate-lyase (carboxylating) (R03050), EC 2.2.1.6
   ThPP, Thiamine pyrophosphate + 2-Acetolactate <-> Pyruvate + 2-(alpha-Hydroxyethyl)thiamine diphosphate  (chloroplast)
   Genes: ATKyr_1_3G43920
   Rhea 24805, 24806; KEGG R03050; MetaNetX MNXR190694

6. D-alanine:2-oxoglutarate aminotransferase (R01148), EC 2.6.1.21
   alpha-Ketoglutarate, 2-Oxoglutarate + H+, proton + D-Alanine <-> Pyruvate + D-Glutamate  (chloroplast)
   Genes: At5g57850
   Rhea 15869, 15870; KEGG R01148; MetaNetX MNXR95696
   Note: Imported from aragem model, gpr from Uniprot

7. glutamate racemase (R00260), EC 5.1.1.3
   Glutamate + H+, proton <-> D-Glutamate  (chloroplast)
   Rhea 12813, 12814; KEGG R00260; MetaNetX MNXR100288
   Note: Evidence exists only for production of D-glutamate, so there must be some way to get rid of it

8. (S)-2-Aceto-2-hydroxybutanoate pyruvate-lyase (carboxylating) (R04673), EC 2.2.1.6
   H+, proton + 2-Oxobutanoate + 2-(alpha-Hydroxyethyl)thiamine diphosphate <-> ThPP, Thiamine pyrophosphate + (S)-2-Aceto-2-hydroxybutanoate  (chloroplast)
   Genes: ATKyr_1_3G43920
   Rhea 33691, 33692; KEGG R04673; MetaNetX MNXR151559

9. CTP:pyruvate 2-O-phosphotransferase (R00572), EC 2.7.1.40
   Phosphoenolpyruvate + H+, proton + CDP -> Pyruvate + Cytidine triphosphate  (chloroplast)
   Genes: (ATKyr_1_1G38990 and ATKyr_1_3G32170) or (ATKyr_1_3G32170 and ATKyr_1_5G51820)
   Rhea 56952, 56953; KEGG R00572; MetaNetX MNXR188730

10. CTP:D-fructose-6-phosphate 1-phosphotransferase (R00767), EC 2.7.1.11
   Cytidine triphosphate + H+, proton + D-Fructose 6-phosphate -> CDP + Fructose 1,6-bisphosphate  (chloroplast)
   Genes: ATKyr_1_2G23600 or ATKyr_1_5G60280
   KEGG R00767; MetaNetX MNXR173114

11. UTP:pyruvate 2-O-phosphotransferase (R00659), EC 2.7.1.40
   Uridine diphosphate + Phosphoenolpyruvate + H+, proton -> Pyruvate + Uridine triphosphate  (chloroplast)
   Genes: (ATKyr_1_1G38990 and ATKyr_1_3G32170) or (ATKyr_1_3G32170 and ATKyr_1_5G51820)
   Rhea 56948, 56949; KEGG R00659; MetaNetX MNXR188728

12. UTP:D-fructose-6-phosphate 1-phosphotransferase (R00769), EC 2.7.1.11
   Uridine triphosphate + H+, proton + D-Fructose 6-phosphate -> Uridine diphosphate + Fructose 1,6-bisphosphate  (chloroplast)
   Genes: ATKyr_1_2G23600 or ATKyr_1_5G60280
   KEGG R00769; MetaNetX MNXR173115

13. ITP:pyruvate 2-O-phosphotransferase (R00724), EC 2.7.1.40
   Phosphoenolpyruvate + 2 H+, proton + IDP -> Pyruvate + ITP  (chloroplast)
   Genes: (ATKyr_1_1G38990 and ATKyr_1_3G32170) or (ATKyr_1_3G32170 and ATKyr_1_5G51820)
   Rhea 56956, 56957; KEGG R00724; MetaNetX MNXR189836

14. ITP:D-fructose-6-phosphate 1-phosphotransferase (R00770), EC 2.7.1.11
   ITP + D-Fructose 6-phosphate -> IDP + Fructose 1,6-bisphosphate  (chloroplast)
   Genes: ATKyr_1_2G23600 or ATKyr_1_5G60280
   KEGG R00770; MetaNetX MNXR173116

15. dATP:pyruvate 2-O-phosphotransferase (R01138), EC 2.7.1.40
   Phosphoenolpyruvate + H+, proton + dADP -> Pyruvate + dATP  (chloroplast)
   Genes: (ATKyr_1_1G38990 and ATKyr_1_3G32170) or (ATKyr_1_3G32170 and ATKyr_1_5G51820)
   Rhea 30727, 30728; KEGG R01138; MetaNetX MNXR97145

16. beta-D-Glucose 6-phosphate ketol-isomerase (R03321), EC 5.3.1.9
   2 H+, proton + beta-D-glucose 6-phosphate <-> D-Fructose 6-phosphate  (chloroplast)
   Genes: ATKyr_1_4G31930
   KEGG R03321; MetaNetX MNXR191976

17. L-glutamate:ferredoxin oxidoreductase (deaminating) (R10086), EC 1.4.7.1
   Ammonia + alpha-Ketoglutarate, 2-Oxoglutarate + 2 H+, proton + 2 Reduced ferredoxin -> H2O, water + Glutamate + 2 Oxidized ferredoxin  (chloroplast)
   Genes: ATKyr_1_2G41660 or ATKyr_1_5G12970 or ATKyr_1_5G52350
   KEGG R10086; MetaNetX MNXR113463

18. adenosine-3',5'-bisphosphate 3'-phosphohydrolase (R00188), EC 3.1.3.7, 3.1.3.97
   H2O, water + Adenosine 3',5'-bisphosphate -> Orthophosphate + Adenosine 5-monophosphate  (chloroplast)
   Rhea 10040, 10041; KEGG R00188; MetaNetX MNXR190736
   Note: Imported from aragem model, gpr from Uniprot

19. AMP,sulfite:thioredoxin-disulfide oxidoreductase (adenosine-5'-phosphosulfate-forming) (R07176), EC 1.8.4.10
   Adenosine 5-monophosphate + 2 H+, proton + Sulfite + Thioredoxin disulfide -> Adenosine 5-phosphosulfate + Thioredoxin  (chloroplast)
   KEGG R07176; MetaNetX MNXR153000
   Note: Evidence and GPR from Uniprot or BRENDA

20. O3-acetyl-L-serine:thiosulfate 2-amino-2-carboxyethyltransferase (reducing, L-cysteine-forming); (R04859), EC 2.5.1.47
   O-Acetyl-L-serine + Thiosulfate + Thioredoxin <-> Acetate + 2 H+, proton + Sulfite + Cysteine + Thioredoxin disulfide  (chloroplast)
   Genes: At2g43750
   KEGG R04859; MetaNetX MNXR152928

21. tRNA (N6-dimethylallyladenosine):sulfur-donor,S-adenosyl-L-methionine C2-methylthiotransferase (R10645), EC 2.8.4.3
   NADPH + 2 S-Adenosylmethionine + tRNA containing 6-isopentenyladenosine + Sulfur donor <-> NADP+ + Adenosylhomocysteine + L-Methionine + H+, proton + 5'-Deoxyadenosine + 2-Methylthio-N6-dimethylallyladenine in tRNA  (chloroplast)
   Genes: ATKyr_1_4G43680
   KEGG R10645; MetaNetX MNXR113966

22. R10646, EC 2.8.4.3
   NADPH + S-Adenosylmethionine + tRNA containing 6-isopentenyladenosine + Sulfur donor <-> NADP+ + L-Methionine + 5'-Deoxyadenosine + 2-Thio-N6-dimethylallyladenine in tRNA  (chloroplast)
   Genes: ATKyr_1_4G43680
   KEGG R10646; MetaNetX MNXR113967

23. R10647, EC 2.8.4.3
   S-Adenosylmethionine + 2-Thio-N6-dimethylallyladenine in tRNA <-> Adenosylhomocysteine + H+, proton + 2-Methylthio-N6-dimethylallyladenine in tRNA  (chloroplast)
   Genes: ATKyr_1_4G43680
   KEGG R10647; MetaNetX MNXR113968

24. ATP:HCO3- phosphotransferase (R10948), EC 6.3.5.5
   Adenosine 5-triphosphate + 2 H+, proton + Bicarbonate -> Adenosine 5-diphosphate + Carboxyphosphate  (chloroplast)
   Genes: ATKyr_1_1G36640 or ATKyr_1_3G36880
   Rhea 46744, 46745; KEGG R10948; MetaNetX MNXR114256

25. ADP-glucose:D-fructose 2-alpha-D-glucosyltransferase (R08676), EC 2.4.1.13
   Adenosine 5-diphosphate + H+, proton + Sucrose <-> ADP-Glucose + D-Fructose  (chloroplast)
   Genes: At5g49190
   Rhea 55080, 55081; KEGG R08676; MetaNetX MNXR150379
   Note: Evidence and GPR from Uniprot or BRENDA

26. ADP:D-ribose-5-phosphate adenylyltransferase (R01052), EC 2.7.7.35
   Adenosine 5-diphosphate + 3 H+, proton + D-Ribose 5-phosphate -> Orthophosphate + ADP-ribose  (chloroplast)
   Rhea 14529, 14530; KEGG R01052; MetaNetX MNXR152047
   Note: Evidence and GPR from Uniprot or BRENDA

27. R10949, EC 6.3.5.5
   Ammonia + Carboxyphosphate -> Orthophosphate + 3 H+, proton + Carbamate  (chloroplast)
   Genes: ATKyr_1_1G36640 or ATKyr_1_3G36880
   Rhea 46748, 46749; KEGG R10949; MetaNetX MNXR114257

28. adomet-dependent methyltransferase (aMetMethTr), EC 2.1.1.-
   S-Adenosylmethionine + Tetrahydropteroyltri-L-glutamate <-> Adenosylhomocysteine + H+, proton + 5-Methyltetrahydropteroyltri-L-glutamate  (chloroplast)
   Note: see doi.org/10.1074/jbc.M313250200

29. dGTP:pyruvate 2-O-phosphotransferase (R01858), EC 2.7.1.40
   Phosphoenolpyruvate + 2 H+, proton + dGDP -> Pyruvate + dGTP  (chloroplast)
   Genes: (At1g32440 and At3g22960) or (At3g22960 and At5g52920)
   Rhea 30791, 30792; KEGG R01858; MetaNetX MNXR95613

30. ATP:adenylylsulfate 3'-phosphotransferase (R04928), EC 2.7.1.25
   Adenosine 5-triphosphate + H+, proton + Adenylyl selenate -> Adenosine 5-diphosphate + 3'-Phosphoadenylyl selenate  (chloroplast)
   Genes: At2g14750 or At4g39940 or At5g67520
   KEGG R04928; MetaNetX MNXR190609
   Note: Imported from aragem model, gpr from Uniprot

31. rxn11637 (R04940)
   NADPH + 3'-Phosphoadenylyl selenate -> NADP+ + 5 H+, proton + Selenite + Adenosine 3',5'-bisphosphate  (chloroplast)
   KEGG R04940; MetaNetX MNXR109237
   Note: Evidence and GPR from Uniprot or BRENDA

32. NADPH:oxidized-thioredoxin oxidoreductase (R02016), EC 1.8.1.9
   NADPH + H+, proton + Thioredoxin disulfide -> NADP+ + Thioredoxin  (chloroplast)
   Genes: At2g41680
   KEGG R02016; MetaNetX MNXR146527

33. R12690, EC 2.8.1.2
   [Protein]-S-sulfanyl-L-cysteine + Thioredoxin -> H+, proton + Hydrosulfide + [Protein]-L-cysteine + Thioredoxin disulfide  (chloroplast)
   KEGG R12690; MetaNetX MNXR192772
   Note: Evidence and GPR from Uniprot or BRENDA

34. R11227, EC 1.14.15.17
   O2, oxygen + 2 H+, proton + 2 Reduced ferredoxin + Pheophorbide a -> H2O, water + 2 Oxidized ferredoxin + Epoxypheophorbide a  (chloroplast)
   Genes: At3g44880
   KEGG R11227; MetaNetX MNXR151037
   Note: Imported from aragem model, gpr from Uniprot

35. L-histidinol:NAD+ oxidoreductase (R01158), EC 1.1.1.23
   H2O, water + 2 NAD+ + L-histidinol -> 2 NADH + 2 H+, proton + L-Histidine  (chloroplast)
   Genes: At5g63890
   Rhea 20641, 20642; KEGG R01158; MetaNetX MNXR100587
   Note: Imported from aragem model, gpr from Uniprot

36. ferredoxin:thioredoxin disulfide oxidoreductase (R09502), EC 1.8.7.2
   2 H+, proton + 2 Reduced ferredoxin + Thioredoxin disulfide -> 2 Oxidized ferredoxin + Thioredoxin  (chloroplast)
   Genes: At2g04700
   KEGG R09502; MetaNetX MNXR153626

37. magnesium-protoporphyrin-IX 13-monomethyl ester,NADPH:oxygen oxidoreductase (hydroxylating) (R10068), EC 1.14.13.81
   3 NADPH + 3 O2, oxygen + 2 H+, proton + Magnesium protoporphyrin monomethyl ester -> 5 H2O, water + 3 NADP+ + Divinylprotochlorophyllide  (chloroplast)
   Genes: At3g56940
   KEGG R10068; MetaNetX MNXR151216
   Note: Imported from aragem model, gpr from Uniprot

38. rxn03005 (R04326), EC 2.1.2.2
   H2O, water + 5,10-Methenyltetrahydrofolate + 5-phosphoribosylglycineamide -> 2 H+, proton + 5,6,7,8-Tetrahydrofolate + 5-phosphoribosyl-formylglycinamide  (chloroplast)
   Genes: At1g31220
   Rhea 31131, 31132; KEGG R04326; MetaNetX MNXR166698
   Note: Imported from aragem model, gpr from Uniprot

39. NADH:quinone oxidoreductase (R07358), EC 1.6.5.2, 1.6.5.9
   NADH + H+, proton + Quinone -> NAD+ + Hydroquinone  (chloroplast)
   KEGG R07358; MetaNetX MNXR111019
   Note: Evidence and GPR from Uniprot or BRENDA

40. Alternative NAD(P)H-ubiquinone oxidoreductase (AOX4_quin_h)
   O2, oxygen + 2 Hydroquinone -> 2 H2O, water + 2 Quinone  (chloroplast)
   Genes: At4g22260

41. sucrose alpha-glucohydrolase (R00802), EC 3.2.1.20, 3.2.1.26, 3.2.1.48
   H2O, water + Sucrose -> alpha-D-Glucose + D-Fructose  (chloroplast)
   Genes: At5g22510
   Rhea 33795, 33796; KEGG R00802; MetaNetX MNXR146364
   Note: Imported from aragem model, gpr from Uniprot

42. cyanoglycoside glucohydrolase (R04949), EC 3.2.1.21
   H2O, water + Cyanoglycoside -> Glucose + Cyanohydrin  (chloroplast)
   KEGG R04949; MetaNetX MNXR149042
   Note: Imported from aragem model, gpr from Uniprot

43. UDPglucose:(S)-4-hydroxymandelonitrile beta-D-glucosyltransferase (R04948), EC 2.4.1.178, 2.4.1.63, 2.4.1.85
   UDP-Glucose + Cyanohydrin -> Uridine diphosphate + H+, proton + Cyanoglycoside  (chloroplast)
   KEGG R04948; MetaNetX MNXR152403
   Note: Imported from aragem model, gpr from Uniprot

44. NADPH:quinone oxidoreductase (R07359), EC 1.6.5.10, 1.6.5.2
   NADPH + H+, proton + Quinone -> NADP+ + Hydroquinone  (chloroplast)
   KEGG R07359; MetaNetX MNXR111020
   Note: Evidence and GPR from Uniprot or BRENDA

45. dimethylallyl-diphosphate:isopentenyl-diphosphate dimethylallylcistransferase (R01659), EC 2.5.1.142, 2.5.1.28, 2.5.1.92
   3 H+, proton + [PR0101] Isopentenyl_diphosphate + Dimethylallyl_diphosphate -> Diphosphate, Pyrophosphate + Neryl diphosphate  (chloroplast)
   Rhea 11328, 11329; KEGG R01659; MetaNetX MNXR107110
   Note: Evidence and GPR from Uniprot or BRENDA

46. rxn12008 (R05611), EC 2.5.1.-
   Diphosphate, Pyrophosphate + all-trans-Octaprenyl diphosphate -> [PR0101] Isopentenyl_diphosphate + all-trans-Heptaprenyl diphosphate  (chloroplast)
   Genes: At1g22940 or At1g78510 or At2g18620 or At3g14510 or At3g14530 or At3g14550 or At3g29430 or At3g32040 or At4g36810
   KEGG R05611; MetaNetX MNXR109713
   Note: Imported from aragem model, gpr from Uniprot

47. (E)-octaprenyl-diphosphate:isopentenyl-diphosphate octaprenyltranstransferase (R07267), EC 2.5.1.-
   [PR0101] Isopentenyl_diphosphate + all-trans-Octaprenyl diphosphate -> Diphosphate, Pyrophosphate + all-trans-Nonaprenyl diphosphate  (chloroplast)
   Genes: At1g22940 or At1g78510 or At2g18620 or At3g14510 or At3g14530 or At3g14550 or At3g29430 or At3g32040 or At4g36810
   KEGG R07267; MetaNetX MNXR110950
   Note: Imported from aragem model, gpr from Uniprot

48. R12638, EC 2.5.1.142, 2.5.1.92
   [PR0101] Isopentenyl_diphosphate + Neryl diphosphate <-> Diphosphate, Pyrophosphate + 2-cis,6-cis-Farnesyl diphosphate  (chloroplast)
   Rhea 64572, 64573; KEGG R12638; MetaNetX MNXR117266

49. R12639, EC 2.5.1.142
   [PR0101] Isopentenyl_diphosphate + 2-cis,6-cis-Farnesyl diphosphate <-> Diphosphate, Pyrophosphate + Nerylneryl diphosphate  (chloroplast)
   Rhea 64580, 64581; KEGG R12639; MetaNetX MNXR194295

50. PPTT (R05613), EC 2.5.1.-
   [PR0101] Isopentenyl_diphosphate + all-trans-Pentaprenyl diphosphate -> Diphosphate, Pyrophosphate + all-trans-Hexaprenyl diphosphate  (chloroplast)
   Genes: At1g22940 or At1g78510 or At2g18620 or At3g14510 or At3g14530 or At3g14550 or At3g29430 or At3g32040 or At4g36810
   KEGG R05613; MetaNetX MNXR146117
   Note: Imported from aragem model, gpr from Uniprot

51. trans-hexaprenyltranstransferase (R05612), EC 2.5.1.-
   [PR0101] Isopentenyl_diphosphate + all-trans-Hexaprenyl diphosphate -> Diphosphate, Pyrophosphate + all-trans-Heptaprenyl diphosphate  (chloroplast)
   Genes: At1g22940 or At1g78510 or At2g18620 or At3g14510 or At3g14530 or At3g14550 or At3g29430 or At3g32040 or At4g36810
   KEGG R05612; MetaNetX MNXR145196
   Note: Imported from aragem model, gpr from Uniprot

52. (E)-heptaprenyl-diphosphate:isopentenyl-diphosphate heptaprenyltranstransferase (hepta2octaPP_h)
   [PR0101] Isopentenyl_diphosphate + all-trans-Heptaprenyl diphosphate -> Diphosphate, Pyrophosphate + all-trans-Octaprenyl diphosphate  (chloroplast)
   Genes: At1g22940 or At1g78510 or At2g18620 or At3g14510 or At3g14530 or At3g14550 or At3g29430 or At3g32040 or At4g36810

53. L-glutamine:phenylpyruvate aminotransferase (R01375), EC 2.6.1.64
   Glutamine + H+, proton + Phenylpyruvate <-> Phenylalanine + 2-Oxoglutaramate  (chloroplast)
   Rhea 17593, 17594; KEGG R01375; MetaNetX MNXR125927
   Note: Evidence and GPR from Uniprot or BRENDA

54. FADH2:NAD+ oxidoreductase (R09748), EC 1.5.1.36, 1.5.1.37, 1.5.1.45
   NAD+ + FADH2 <-> NADH + H+, proton + FAD; Flavin adenine dinucleotide  (chloroplast)
   Rhea 30147, 30148; KEGG R09748; MetaNetX MNXR192650
   Note: Added for modeling purpose. Some way of activating FAD must be present

55. spontaneous NADH damaging; MNXR117736 (NADH_dmg_h)
   H2O, water + NADH + 2 H+, proton -> (6S)-6beta-Hydroxy-1,4,5,6-tetrahydronicotinamide-adenine dinucleotide  (chloroplast)

56. guanosine 3'-diphosphate 5'-triphosphate 5'-phosphohydrolase (R03409), EC 3.6.1.11, 3.6.1.40
   H2O, water + Guanosine 3'-diphosphate 5'-triphosphate <-> Orthophosphate + H+, proton + Guanosine 3',5'-bis(diphosphate)  (chloroplast)
   Rhea 13073, 13074; KEGG R03409; MetaNetX MNXR100099
   Note: GPR unknown but connects pppGpp and ppGpp, and for both there is evidence in the chloroplast

57. D-alanine:oxygen oxidoreductase (deaminating) (R05861), EC 1.4.3.19, 1.4.3.3
   H2O, water + O2, oxygen + D-Alanine -> Ammonia + Pyruvate + Hydrogen peroxide  (chloroplast)
   Rhea 22688, 22689; KEGG R05861; MetaNetX MNXR97134
   Note: Evidence and GPR from Uniprot or BRENDA

58. spontaneous NADPH damaging; MNXR159750 (NADPH_dmg_h)
   H2O, water + NADPH -> (6S)-6beta-Hydroxy-1,4,5,6-tetrahydronicotinamide-adenine dinucleotide phosphate  (chloroplast)

59. L-cysteine:sulfur-acceptor sulfurtransferase (R11528), EC 2.8.1.7
   Cysteine + [Protein]-L-cysteine <-> L-Alanine + [Protein]-S-sulfanyl-L-cysteine  (chloroplast)
   Genes: ATKyr_1_1G17320
   KEGG R11528; MetaNetX MNXR114822

60. [enzyme]-S-sulfanylcysteine:sulfur-acceptor sulfurtransferase (R11529), EC 2.8.1.7
   [Protein]-L-cysteine + [Enzyme]-S-sulfanylcysteine <-> [Enzyme]-cysteine + [Protein]-S-sulfanyl-L-cysteine  (chloroplast)
   Genes: ATKyr_1_1G17320
   KEGG R11529

61. R12689, EC 2.8.1.2
   Mercaptopyruvate + [Protein]-L-cysteine -> Pyruvate + H+, proton + [Protein]-S-sulfanyl-L-cysteine  (chloroplast)
   KEGG R12689; MetaNetX MNXR192771
   Note: Evidence and GPR from Uniprot or BRENDA

62. ATP:Sedoheptulose 7-phosphate 1-phosphotransferase (R01843), EC 2.7.1.11
   Adenosine 5-triphosphate + Sedoheptulose 7-phosphate -> Adenosine 5-diphosphate + H+, proton + Sedoheptulose 1,7-bisphosphate  (chloroplast)
   Genes: ATKyr_1_2G23600 or ATKyr_1_5G60280
   Rhea 31443, 31444; KEGG R01843; MetaNetX MNXR145949

63. geranylgeranyl-diphosphate:geranylgeranyl-diphosphate geranylgeranyltransferase (R07916), EC 2.5.1.32
   2 Geranylgeranyl_diphosphate -> 2 Diphosphate, Pyrophosphate + all-trans-Phytoene  (chloroplast)
   Genes: At5g17230
   KEGG R07916; MetaNetX MNXR146167
   Note: Imported from aragem model, gpr from Uniprot

64. violaxanthin:ascorbate oxidoreductase (R10055), EC 1.23.5.1
   2 Ascorbate + Violaxanthin -> 2 H2O, water + 2 Dehydroascorbate + Zeaxanthin  (chloroplast)
   Genes: At1g08550
   KEGG R10055; MetaNetX MNXR191878
   Note: Imported from aragem model, gpr from Uniprot

65. Fe2+:NAD+ oxidoreductase; (R00092), EC 1.16.1.7
   NADH + 2 Fe3+ -> NAD+ + H+, proton + 2 Fe2+  (chloroplast)
   Genes: At5g49740
   KEGG R00092; MetaNetX MNXR106384
   Note: Imported from aragem model, gpr from Uniprot

66. R07510, EC 1.14.99.-
   15-cis-Phytoene + 2 Plastoquinone-9 -> 9,9'-dicis-zeta-Carotene + 2 Plastoquinol-9  (chloroplast)
   Genes: At3g63520 or At4g19170
   KEGG R07510; MetaNetX MNXR111131
   Note: Imported from aragem model, gpr from Uniprot; Modified to account for stoichiometry; Mechanism unknown

67. valine:(S)-3-methyl-2-oxopentanoate aminotransferase (R02200), EC 2.6.1.32
   L-Valine + (S)-3-Methyl-2-oxopentanoic acid -> H+, proton + 3-Methyl-2-oxobutanoate + L-Isoleucine  (chloroplast)
   Rhea 11468, 11469; KEGG R02200; MetaNetX MNXR107369
   Note: Evidence and GPR from Uniprot or BRENDA

68. 2-acetolactate methylmutase (R03052), EC 5.4.99.3
   2-Acetolactate -> 3-Hydroxy-3-methyl-2-oxobutanoic acid  (chloroplast)
   Rhea 16361, 16362; MetaNetX MNXR188297
   Note: Evidence and GPR from Uniprot or BRENDA

Genes: ATKyr_1_3G49830, ATKyr_1_1G38990, ATKyr_1_3G32170, ATKyr_1_5G51820, ATKyr_1_2G23600, ATKyr_1_5G60280, ATKyr_1_1G10090, ATKyr_1_1G36860, ATKyr_1_2G35160, ATKyr_1_3G43920, ATKyr_1_4G31930, ATKyr_1_2G41660, ATKyr_1_5G12970, ATKyr_1_5G52350, ATKyr_1_4G43680, ATKyr_1_1G36640, ATKyr_1_3G36880, ATKyr_1_1G17320, At5g63890, At1g32440, At3g22960, At5g52920, At1g31220, At2g14750, At4g39940, At5g67520, At1g22940, At1g78510, At2g18620, At3g14510, At3g14530, At3g14550, At3g29430, At3g32040, At4g36810, At5g17230, At5g22510, At1g08550, At5g57850, At2g41680, At3g44880, At2g04700, At3g56940, At5g49740, At2g43750, At3g63520, At4g19170, At5g49190, At4g22260